# Biosynthesis of secondary metabolites - Campylobacter jejuni subsp. jejuni 35925B2 (part 2 of 2)
KEGG pathway cjq01110
Organism: Campylobacter jejuni subsp. jejuni 35925B2 (Prokaryotes > Bacteria > Campylobacterota > Campylobacter)
Derived from the reference map by orthology, which does not show that the pathway is active here.

Further reactions:
Prephenate <=> Phenylpyruvate. Prephenate <=> Phenylpyruvate + H2O + CO2 (R01373, EC 4.2.1.51). Catalysed by chorismate mutase / prephenate dehydratase: pheA.
Phenylpyruvate <=> L-Phenylalanine. L-Phenylalanine + 2-Oxoglutarate <=> Phenylpyruvate + L-Glutamate (R00694, EC 2.6.1.1, 2.6.1.9). Catalysed by aspartate aminotransferase: UC78_0725; histidinol-phosphate aminotransferase: hisC.
L-Arogenate <=> L-Phenylalanine. L-Arogenate <=> L-Phenylalanine + H2O + CO2 (R00691, EC 4.2.1.51). Catalysed by chorismate mutase / prephenate dehydratase: pheA.
trans,trans-Farnesyl diphosphate <=> di-trans,poly-cis-Undecaprenyl diphosphate. trans,trans-Farnesyl diphosphate + 8 Isopentenyl diphosphate <=> di-trans,poly-cis-Undecaprenyl diphosphate + 8 Diphosphate (R06447, EC 2.5.1.31). Catalysed by undecaprenyl diphosphate synthase: uppS (UC78_0783).
trans,trans-Farnesyl diphosphate <=> all-trans-Octaprenyl diphosphate. trans,trans-Farnesyl diphosphate + 5 Isopentenyl diphosphate <=> all-trans-Octaprenyl diphosphate + 5 Diphosphate (R09248, EC 2.5.1.90). Catalysed by octaprenyl-diphosphate synthase: ispB (UC78_0525).
Acyl-carrier protein + Malonyl-CoA <=> Malonyl-[acyl-carrier protein]. Malonyl-CoA + Acyl-carrier protein <=> CoA + Malonyl-[acyl-carrier protein] (R01626, EC 2.3.1.39). Catalysed by [acyl-carrier-protein] S-malonyltransferase: fabD (UC78_0118).
Acetyl-CoA <=> Malonyl-CoA. ATP + Acetyl-CoA + HCO3- <=> ADP + Orthophosphate + Malonyl-CoA (R00742, EC 6.4.1.2). Catalysed by acetyl-CoA carboxylase, biotin carboxylase subunit: accC (UC78_1242); acetyl-CoA carboxylase carboxyl transferase subunit alpha: accA (UC78_0427); acetyl-CoA carboxylase carboxyl transferase subunit beta: accD (UC78_0129); acetyl-CoA carboxylase biotin carboxyl carrier protein: accB (UC78_1243).
Acetate <=> Acetyl-CoA. ATP + Acetate + CoA <=> AMP + Diphosphate + Acetyl-CoA (R00235, EC 6.2.1.1). Catalysed by acetyl-CoA synthetase: acsA (UC78_1464).
Malonyl-CoA <=> Dodecanoyl-[acyl-carrier protein]. Malonyl-CoA + Acetyl-CoA <=> Dodecanoyl-[acyl-carrier protein] (R11671). Catalysed by 3-oxoacyl-[acyl-carrier protein] reductase: fabG (UC78_0419); enoyl-[acyl-carrier protein] reductase I: fabI (UC78_1342); [acyl-carrier-protein] S-malonyltransferase: fabD.
L-Aspartate <=> Oxaloacetate. L-Aspartate + 2-Oxoglutarate <=> Oxaloacetate + L-Glutamate (R00355, EC 2.6.1.1). Catalysed by aspartate aminotransferase: UC78_0725.
Oxaloacetate <=> Phosphoenolpyruvate. ATP + Oxaloacetate <=> ADP + Phosphoenolpyruvate + CO2 (R00341, EC 4.1.1.49). Catalysed by phosphoenolpyruvate carboxykinase (ATP): pckA (UC78_0886).
Pyruvate <=> Phosphoenolpyruvate. ATP + Pyruvate <=> ADP + Phosphoenolpyruvate (R00200, EC 2.7.1.40). Catalysed by pyruvate kinase: pyk (UC78_0378).
Pyruvate <=> Acetyl-CoA. 2 Reduced ferredoxin + Acetyl-CoA + CO2 + 2 H+ <=> 2 Oxidized ferredoxin + Pyruvate + CoA (R01196, EC 1.2.7.1, 1.2.7.11). Catalysed by 2-oxoglutarate/2-oxoacid ferredoxin oxidoreductase subunit alpha: korA (UC78_0520); 2-oxoglutarate/2-oxoacid ferredoxin oxidoreductase subunit beta: korB (UC78_0521); pyruvate-ferredoxin/flavodoxin oxidoreductase: nifJ (UC78_1408).
4-Coumarate <=> 4-Hydroxystyrene. 4-Coumarate <=> 4-Hydroxystyrene + CO2 (R02952, EC 4.1.1.102). Catalysed by flavin prenyltransferase: bsdB.
L-Tyrosine <=> 3-(4-Hydroxyphenyl)pyruvate. L-Tyrosine + 2-Oxoglutarate <=> 3-(4-Hydroxyphenyl)pyruvate + L-Glutamate (R00734, EC 2.6.1.1, 2.6.1.9). Catalysed by aspartate aminotransferase: UC78_0725; histidinol-phosphate aminotransferase: hisC.
Dimethylallyl diphosphate <=> tRNA containing 6-isopentenyladenosine. Dimethylallyl diphosphate + tRNA adenine <=> Diphosphate + tRNA containing 6-isopentenyladenosine (R01122, EC 2.5.1.75). Catalysed by tRNA dimethylallyltransferase: miaA (UC78_0167).
Dimethylallyl diphosphate <=> 1-Hydroxy-2-methyl-2-butenyl 4-diphosphate. Dimethylallyl diphosphate + 2 Oxidized ferredoxin + H2O <=> 1-Hydroxy-2-methyl-2-butenyl 4-diphosphate + 2 Reduced ferredoxin + 2 H+ (R08210, EC 1.17.7.4). Catalysed by 4-hydroxy-3-methylbut-2-en-1-yl diphosphate reductase: ispH.
Chorismate <=> 3-[(1-Carboxyvinyl)oxy]benzoate. Chorismate <=> 3-[(1-Carboxyvinyl)oxy]benzoate + H2O (R10666, EC 4.2.1.151). Catalysed by chorismate dehydratase: UC78_1237.
3-[(1-Carboxyvinyl)oxy]benzoate <=> 6-Amino-6-deoxyfutalosine. S-Adenosyl-L-methionine + 3-[(1-Carboxyvinyl)oxy]benzoate + H2O <=> 6-Amino-6-deoxyfutalosine + L-Methionine + HCO3- (R10667, EC 2.5.1.120). Catalysed by aminodeoxyfutalosine synthase: mqnE_2 (UC78_1315).
6-Amino-6-deoxyfutalosine <=> Dehypoxanthine futalosine. 6-Amino-6-deoxyfutalosine + H2O <=> Dehypoxanthine futalosine + Adenine (R10668, EC 3.2.2.30). Catalysed by adenosylhomocysteine/aminodeoxyfutalosine nucleosidase: pfs (UC78_0119).
Dehypoxanthine futalosine <=> Cyclic dehypoxanthine futalosine. Dehypoxanthine futalosine + S-Adenosyl-L-methionine <=> Cyclic dehypoxanthine futalosine + 5'-Deoxyadenosine + L-Methionine (R08588, EC 1.21.98.1). Catalysed by cyclic dehypoxanthinyl futalosine synthase: mqnE_1 (UC78_0444).
Cyclic dehypoxanthine futalosine <=> 1,4-Dihydroxy-6-naphthoate. Cyclic dehypoxanthine futalosine <=> 1,4-Dihydroxy-6-naphthoate + Glycerone (R08589, EC 4.1.99.29). Catalysed by 5,8-dihydroxy-2-naphthoate synthase: mqnD (UC78_1612).
6-Amino-6-deoxyfutalosine <=> Futalosine. 6-Amino-6-deoxyfutalosine + H2O <=> Futalosine + Ammonia (R10695, EC 3.5.4.40). Catalysed by aminodeoxyfutalosine deaminase: UC78_0071.
2-Oxoglutarate <=> Succinyl-CoA. 2 Reduced ferredoxin + Succinyl-CoA + CO2 + 2 H+ <=> 2 Oxidized ferredoxin + 2-Oxoglutarate + CoA (R01197, EC 1.2.7.11, 1.2.7.3). Catalysed by 2-oxoglutarate/2-oxoacid ferredoxin oxidoreductase subunit alpha: korA; 2-oxoglutarate/2-oxoacid ferredoxin oxidoreductase subunit beta: korB; 2-oxoglutarate ferredoxin oxidoreductase subunit delta: UC78_0519; 2-oxoglutarate ferredoxin oxidoreductase subunit gamma: UC78_0522.
L-Glutamate <=> 2-Oxoglutarate. 2 L-Glutamate + NADP+ <=> L-Glutamine + 2-Oxoglutarate + NADPH + H+ (R00114, EC 1.4.1.13). Catalysed by glutamate synthase (NADPH) large chain: gltB_1 (UC78_0007); glutamate synthase (NADPH) small chain: gltB_2 (UC78_0008).
L-Glutamate <=> L-Glutamyl 5-phosphate. ATP + L-Glutamate <=> ADP + L-Glutamyl 5-phosphate (R00239, EC 2.7.2.11). Catalysed by glutamate 5-kinase: proB (UC78_0099).
L-Glutamate <=> N-Acetyl-L-glutamate. Acetyl-CoA + L-Glutamate <=> CoA + N-Acetyl-L-glutamate (R00259, EC 2.3.1.1). Catalysed by N-acetylglutamate synthase: ypeA (UC78_0214).
N-Acetyl-L-glutamate <=> N-Acetyl-L-glutamate 5-phosphate. ATP + N-Acetyl-L-glutamate <=> ADP + N-Acetyl-L-glutamate 5-phosphate (R02649, EC 2.7.2.8). Catalysed by acetylglutamate kinase: argB (UC78_0215).
Uroporphyrinogen I <=> Coproporphyrinogen I. Uroporphyrinogen I <=> Coproporphyrinogen I + 4 CO2 (R04972, EC 4.1.1.37). Catalysed by uroporphyrinogen decarboxylase: hemE.
Heme <=> Biliverdin-IX-delta. Heme + 3 Reduced acceptor + 3 Oxygen <=> Biliverdin-IX-delta + CO + Fe2+ + 3 Acceptor + 3 H2O (R11816, EC 1.14.99.58). Catalysed by heme oxygenase (biliverdin-IX-beta and delta-forming): UC78_1543.
3-Phospho-D-glycerate <=> 3-Phospho-D-glyceroyl phosphate. ATP + 3-Phospho-D-glycerate <=> ADP + 3-Phospho-D-glyceroyl phosphate (R01512, EC 2.7.2.3). Catalysed by phosphoglycerate kinase: pgk (UC78_1344).
3-Phospho-D-glycerate <=> 3-Phosphonooxypyruvate. 3-Phospho-D-glycerate + NAD+ <=> 3-Phosphonooxypyruvate + NADH + H+ (R01513, EC 1.1.1.95). Catalysed by D-3-phosphoglycerate dehydrogenase / 2-oxoglutarate reductase: serA (UC78_0846).
L-Serine <=> Pyruvate. L-Serine <=> Pyruvate + Ammonia (R00220, EC 4.3.1.17, 4.3.1.19). Catalysed by L-serine dehydratase: tdcG (UC78_1558); threonine dehydratase: tdcB (UC78_0788).
L-Serine <=> O-Phospho-L-serine. O-Phospho-L-serine + H2O <=> L-Serine + Orthophosphate (R00582, EC 3.1.3.3). Catalysed by phosphoserine phosphatase: serB (UC78_0268).
O-Phospho-L-serine <=> 3-Phosphonooxypyruvate. O-Phospho-L-serine + 2-Oxoglutarate <=> 3-Phosphonooxypyruvate + L-Glutamate (R04173, EC 2.6.1.52). Catalysed by phosphoserine aminotransferase: serC (UC78_0315).
L-Cystathionine <=> L-Homocysteine. L-Cystathionine + H2O <=> L-Homocysteine + Ammonia + Pyruvate (R01286, EC 4.4.1.13). Catalysed by cysteine-S-conjugate beta-lyase: metC (UC78_1336).
2-(2'-Methylthio)ethylmalic acid <=> 3-(2'-Methylthio)ethylmalic acid (R08620, EC 4.2.1.170). Catalysed by 3-isopropylmalate/(R)-2-methylmalate dehydratase large subunit: leuC.
2-Oxo-5-methylthiopentanoic acid <=> Homomethionine. 2-Oxo-5-methylthiopentanoic acid + L-Amino acid <=> Homomethionine + 2-Oxo acid (R08622, EC 2.6.1.-). Catalysed by branched-chain amino acid aminotransferase: ilvE.
L-Homocysteine <=> L-Methionine. 5-Methyltetrahydropteroyltri-L-glutamate + L-Homocysteine <=> Tetrahydropteroyltri-L-glutamate + L-Methionine (R04405, EC 2.1.1.14). Catalysed by 5-methyltetrahydropteroyltriglutamate--homocysteine methyltransferase: metE (UC78_1152).
2-Phospho-D-glycerate <=> Phosphoenolpyruvate. 2-Phospho-D-glycerate <=> Phosphoenolpyruvate + H2O (R00658, EC 4.2.1.11). Catalysed by enolase 1/2/3: eno (UC78_1610).
2-Phospho-D-glycerate <=> 3-Phospho-D-glycerate (R01518, EC 5.4.2.12). Catalysed by 2,3-bisphosphoglycerate-independent phosphoglycerate mutase: gpmI (UC78_0418).
Ammonia <=> L-Glutamine. L-Glutamine + H2O <=> L-Glutamate + Ammonia (R00256, EC 3.5.1.2, 6.3.5.5). Catalysed by carbamoyl-phosphate synthase large subunit: carB; carbamoyl-phosphate synthase small subunit: carA; phosphoribosylformylglycinamidine synthase subunit PurQ / glutaminase: purQ (UC78_0501).
L-Proline <=> (S)-1-Pyrroline-5-carboxylate. L-Proline + NAD+ <=> (S)-1-Pyrroline-5-carboxylate + NADH + H+ (R01248, EC 1.5.1.2). Catalysed by pyrroline-5-carboxylate reductase: proC (UC78_1034).
L-Proline <=> (S)-1-Pyrroline-5-carboxylate. L-Proline + NADP+ <=> (S)-1-Pyrroline-5-carboxylate + NADPH + H+ (R01251, EC 1.5.1.2). Catalysed by pyrroline-5-carboxylate reductase: proC.
L-Proline <=> (S)-1-Pyrroline-5-carboxylate. L-Proline + Quinone <=> (S)-1-Pyrroline-5-carboxylate + Hydroquinone (R01253, EC 1.5.5.2). Catalysed by RHH-type transcriptional regulator, proline utilization regulon repressor / proline dehydrogenase / delta 1-pyrroline-5-carboxylate dehydrogenase: putA (UC78_1435).
CDP-diacylglycerol <=> Phosphatidylserine. CDP-diacylglycerol + L-Serine <=> CMP + Phosphatidylserine (R01800, EC 2.7.8.8). Catalysed by CDP-diacylglycerol---serine O-phosphatidyltransferase: UC78_1072.
Phosphatidylserine <=> Phosphatidylethanolamine. Phosphatidylserine <=> Phosphatidylethanolamine + CO2 (R02055, EC 4.1.1.65). Catalysed by phosphatidylserine decarboxylase: psd_1 (UC78_0808), psd_2 (UC78_1073).
Phosphatidate <=> CDP-diacylglycerol. CTP + Phosphatidate <=> Diphosphate + CDP-diacylglycerol (R01799, EC 2.7.7.41). Catalysed by phosphatidate cytidylyltransferase: cdsA (UC78_1291).
Phosphatidate <=> 1-Acyl-sn-glycerol 3-phosphate. Phosphatidate + CoA <=> 1-Acyl-sn-glycerol 3-phosphate + Acyl-CoA (R02241, EC 2.3.1.51). Catalysed by 1-acyl-sn-glycerol-3-phosphate acyltransferase: UC78_0503.
1,2-Diacyl-sn-glycerol <=> Phosphatidate. ATP + 1,2-Diacyl-sn-glycerol <=> ADP + Phosphatidate (R02240, EC 2.7.1.107). Catalysed by diacylglycerol kinase (ATP): dgkA (UC78_0244).
Phosphatidylcholine <=> (9Z,12Z,15Z)-Octadecatrienoic acid. Phosphatidylcholine + H2O <=> 1-Acyl-sn-glycero-3-phosphocholine + (9Z,12Z,15Z)-Octadecatrienoic acid (R07859, EC 3.1.1.4). Catalysed by phospholipase A1/A2: pldA (UC78_1295).
Phosphatidylcholine <=> (9Z,12Z,15Z)-Octadecatrienoic acid. Phosphatidylcholine + H2O <=> 2-Acyl-sn-glycero-3-phosphocholine + (9Z,12Z,15Z)-Octadecatrienoic acid (R07860, EC 3.1.1.32). Catalysed by phospholipase A1/A2: pldA.
ADP <=> ATP. ATP + NDP <=> ADP + Nucleoside triphosphate (R00331, EC 2.7.4.6). Catalysed by nucleoside-diphosphate kinase: ndk (UC78_0321).
L-Glutamate 5-semialdehyde <=> L-Glutamyl 5-phosphate. L-Glutamate 5-semialdehyde + Orthophosphate + NADP+ <=> L-Glutamyl 5-phosphate + NADPH + H+ (R03313, EC 1.2.1.41). Catalysed by glutamate-5-semialdehyde dehydrogenase: proA (UC78_0542).
N-Acetyl-L-glutamate 5-semialdehyde <=> N-Acetyl-L-glutamate 5-phosphate. N-Acetyl-L-glutamate 5-semialdehyde + Orthophosphate + NADP+ <=> N-Acetyl-L-glutamate 5-phosphate + NADPH + H+ (R03443, EC 1.2.1.38). Catalysed by N-acetyl-gamma-glutamyl-phosphate reductase: argC (UC78_0213).
sn-Glycerol 3-phosphate <=> Glycerone phosphate. sn-Glycerol 3-phosphate + NAD+ <=> Glycerone phosphate + NADH + H+ (R00842, EC 1.1.1.94). Catalysed by glycerol-3-phosphate dehydrogenase (NAD(P)+): gpsA (UC78_1147).
sn-Glycerol 3-phosphate <=> Glycerone phosphate. sn-Glycerol 3-phosphate + NADP+ <=> Glycerone phosphate + NADPH + H+ (R00844, EC 1.1.1.94). Catalysed by glycerol-3-phosphate dehydrogenase (NAD(P)+): gpsA.
sn-Glycerol 3-phosphate <=> 1-Acyl-sn-glycerol 3-phosphate. Acyl phosphate + sn-Glycerol 3-phosphate <=> 1-Acyl-sn-glycerol 3-phosphate + Orthophosphate (R12241, EC 2.3.1.275). Catalysed by acyl phosphate:glycerol-3-phosphate acyltransferase: plsY (UC78_0345).
D-Ribulose 5-phosphate <=> D-Xylulose 5-phosphate (R01529, EC 5.1.3.1). Catalysed by ribulose-phosphate 3-epimerase: rpe (UC78_0433).
2-Polyprenyl-6-methoxy-1,4-benzoquinone <=> 2-Polyprenyl-3-methyl-6-methoxy-1,4-benzoquinone. 2-Polyprenyl-6-methoxy-1,4-benzoquinone + S-Adenosyl-L-methionine <=> 2-Polyprenyl-3-methyl-6-methoxy-1,4-benzoquinone + S-Adenosyl-L-homocysteine (R08774). Catalysed by demethylmenaquinone methyltransferase / 2-methoxy-6-polyprenyl-1,4-benzoquinol methylase: ubiE_1.
D-Fructose 1,6-bisphosphate <=> Glycerone phosphate + D-Glyceraldehyde 3-phosphate (R01068, EC 4.1.2.13). Catalysed by fructose-bisphosphate aldolase, class II: fba (UC78_0581).
D-Glyceraldehyde 3-phosphate <=> Glycerone phosphate (R01015, EC 5.3.1.1). Catalysed by triosephosphate isomerase (TIM): tpiA (UC78_1343).
D-Glyceraldehyde 3-phosphate <=> 3-Phospho-D-glyceroyl phosphate. D-Glyceraldehyde 3-phosphate + Orthophosphate + NAD+ <=> 3-Phospho-D-glyceroyl phosphate + NADH + H+ (R01061, EC 1.2.1.12). Catalysed by glyceraldehyde 3-phosphate dehydrogenase (phosphorylating): gapA (UC78_1345).
D-Glyceraldehyde 3-phosphate + D-Fructose 6-phosphate <=> D-Erythrose 4-phosphate + D-Xylulose 5-phosphate. D-Fructose 6-phosphate + D-Glyceraldehyde 3-phosphate <=> D-Erythrose 4-phosphate + D-Xylulose 5-phosphate (R01067, EC 2.2.1.1). Catalysed by transketolase: tktA (UC78_1579).
D-Glyceraldehyde 3-phosphate + Sedoheptulose 7-phosphate <=> D-Xylulose 5-phosphate + D-Ribose 5-phosphate. Sedoheptulose 7-phosphate + D-Glyceraldehyde 3-phosphate <=> D-Ribose 5-phosphate + D-Xylulose 5-phosphate (R01641, EC 2.2.1.1). Catalysed by transketolase: tktA.
D-Ribose 5-phosphate <=> 5-Phospho-alpha-D-ribose 1-diphosphate. ATP + D-Ribose 5-phosphate <=> AMP + 5-Phospho-alpha-D-ribose 1-diphosphate (R01049, EC 2.7.6.1). Catalysed by ribose-phosphate pyrophosphokinase: prs (UC78_0872).
D-Ribose 5-phosphate <=> D-Ribulose 5-phosphate (R01056, EC 5.3.1.6). Catalysed by ribose 5-phosphate isomerase B: ywlF (UC78_0879).
D-Glyceraldehyde 3-phosphate + Sedoheptulose 7-phosphate <=> D-Erythrose 4-phosphate + D-Fructose 6-phosphate. Sedoheptulose 7-phosphate + D-Glyceraldehyde 3-phosphate <=> D-Erythrose 4-phosphate + D-Fructose 6-phosphate (R08575, EC 2.2.1.2). Catalysed by transaldolase: tal (UC78_0267).
D-Fructose 6-phosphate <=> D-Fructose 1,6-bisphosphate. D-Fructose 1,6-bisphosphate + H2O <=> D-Fructose 6-phosphate + Orthophosphate (R00762, EC 3.1.3.11). Catalysed by fructose-1,6-bisphosphatase I: fbp (UC78_0801).
Indole <=> L-Tryptophan. L-Serine + Indole <=> L-Tryptophan + H2O (R00674, EC 4.2.1.20). Catalysed by tryptophan synthase alpha chain: trpA; tryptophan synthase beta chain: trpB.
L-Arginine <=> Agmatine. L-Arginine <=> Agmatine + CO2 (R00566, EC 4.1.1.19). Catalysed by arginine decarboxylase: speA (UC78_0727).
Agmatine <=> N-Carbamoylputrescine. Agmatine + H2O <=> N-Carbamoylputrescine + Ammonia (R01416, EC 3.5.3.12). Catalysed by agmatine deiminase: aguA (UC78_0912).
Agmatine <=> N1-[(S)-3-amino-3-carboxypropyl]agmatine. N1-[(S)-3-amino-3-carboxypropyl]agmatine + NADP+ + H2O <=> Agmatine + L-Aspartate 4-semialdehyde + NADPH + H+ (R13291, EC 1.5.1.55). Catalysed by carboxyaminopropylagmatine dehydrogenase: UC78_0172.
N1-[(S)-3-amino-3-carboxypropyl]agmatine <=> N1-(3-Aminopropyl)agmatine. N1-[(S)-3-amino-3-carboxypropyl]agmatine <=> N1-(3-Aminopropyl)agmatine + CO2 (R13284, EC 4.1.1.127). Catalysed by carboxyaminopropylagmatine decarboxylase: nspC (UC78_1447).
Prephenate <=> 3-(4-Hydroxyphenyl)pyruvate. Prephenate + NAD+ <=> 3-(4-Hydroxyphenyl)pyruvate + CO2 + NADH + H+ (R01728, EC 1.3.1.12). Catalysed by prephenate dehydrogenase: UC78_0132.
Isocitrate <=> Oxalosuccinate. Isocitrate + NADP+ <=> Oxalosuccinate + NADPH + H+ (R01899, EC 1.1.1.42). Catalysed by isocitrate dehydrogenase: icd2 (UC78_0515).
Oxalosuccinate <=> 2-Oxoglutarate. Oxalosuccinate <=> 2-Oxoglutarate + CO2 (R00268, EC 1.1.1.42). Catalysed by isocitrate dehydrogenase: icd2.
(S)-Malate <=> Oxaloacetate. (S)-Malate + Quinone <=> Oxaloacetate + Hydroquinone (R00361, EC 1.1.5.4). Catalysed by malate dehydrogenase (quinone): mqo (UC78_0379).
(S)-Malate <=> Fumarate. (S)-Malate <=> Fumarate + H2O (R01082, EC 4.2.1.2). Catalysed by fumarate hydratase, class II: fumC (UC78_1312).
D-Glucose 1-phosphate <=> alpha-D-Glucose 6-phosphate (R00959, EC 5.4.2.2). Catalysed by phosphomannomutase / phosphoglucomutase: algC.
alpha-D-Glucose 6-phosphate <=> beta-D-Glucose 6-phosphate (R02739, EC 5.3.1.9). Catalysed by glucose-6-phosphate isomerase: pgi (UC78_1462).
alpha-D-Glucose 6-phosphate <=> beta-D-Fructose 6-phosphate (R02740, EC 5.3.1.9). Catalysed by glucose-6-phosphate isomerase: pgi.
alpha-D-Glucose 6-phosphate <=> D-Fructose 6-phosphate (R13199, EC 5.3.1.9). Catalysed by glucose-6-phosphate isomerase: pgi.
D-Glucose 1-phosphate <=> D-Glucose 6-phosphate (R08639, EC 5.4.2.2). Catalysed by phosphomannomutase / phosphoglucomutase: algC.
D-Glucose 6-phosphate <=> D-Fructose 6-phosphate (R00771, EC 5.3.1.9). Catalysed by glucose-6-phosphate isomerase: pgi.
1D-myo-Inositol 3-phosphate <=> myo-Inositol. 1D-myo-Inositol 3-phosphate + H2O <=> myo-Inositol + Orthophosphate (R01187, EC 3.1.3.25). Catalysed by myo-inositol-1(or 4)-monophosphatase: UC78_0130.
Succinate <=> Succinyl-CoA. ATP + Succinate + CoA <=> ADP + Orthophosphate + Succinyl-CoA (R00405, EC 6.2.1.5). Catalysed by succinyl-CoA synthetase alpha subunit: sucD (UC78_0518); succinyl-CoA synthetase beta subunit: sucC (UC78_0517).
Succinate <=> Fumarate. Quinone + Succinate <=> Hydroquinone + Fumarate (R02164, EC 1.3.5.1). Catalysed by succinate dehydrogenase flavoprotein subunit: frdA_1 (UC78_0395); succinate dehydrogenase iron-sulfur subunit: frdB_2 (UC78_0422); succinate dehydrogenase cytochrome b subunit: UC78_0423; succinate dehydrogenase iron-sulfur subunit: frdB_1 (UC78_0396); succinate dehydrogenase subunit C: frdC (UC78_0394).
L-Threonine <=> 2-Oxobutanoate. L-Threonine <=> 2-Oxobutanoate + Ammonia (R00996, EC 4.3.1.19). Catalysed by threonine dehydratase: tdcB.
Fe-coproporphyrin III <=> Coproporphyrin III. Fe-coproporphyrin III + 2 H+ <=> Coproporphyrin III + Fe2+ (R11329, EC 4.99.1.9). Catalysed by protoporphyrin/coproporphyrin ferrochelatase: hemH.
Aminofructose 6-phosphate <=> Iminoerythrose 4-phosphate. Aminofructose 6-phosphate + D-Ribose 5-phosphate <=> Iminoerythrose 4-phosphate + Sedoheptulose 7-phosphate (R06590, EC 2.2.1.1). Catalysed by transketolase: tktA.
AMP <=> ADP. ATP + AMP <=> 2 ADP (R00127, EC 2.7.4.3). Catalysed by adenylate kinase: adk (UC78_0620).
IMP <=> 1-(5'-Phosphoribosyl)-5-formamido-4-imidazolecarboxamide. IMP + H2O <=> 1-(5'-Phosphoribosyl)-5-formamido-4-imidazolecarboxamide (R01127, EC 3.5.4.10). Catalysed by phosphoribosylaminoimidazolecarboxamide formyltransferase / IMP cyclohydrolase: purH (UC78_0915).
IMP <=> Xanthosine 5'-phosphate. IMP + NAD+ + H2O <=> Xanthosine 5'-phosphate + NADH + H+ (R01130, EC 1.1.1.205). Catalysed by IMP dehydrogenase: guaB (UC78_1015).
Xanthosine 5'-phosphate <=> Xanthine. Xanthosine 5'-phosphate + Diphosphate <=> Xanthine + 5-Phospho-alpha-D-ribose 1-diphosphate (R02142, EC 2.4.2.22). Catalysed by xanthine phosphoribosyltransferase: gpt (UC78_1317).
Xanthosine 5'-phosphate <=> Xanthosine. Xanthosine 5'-phosphate + H2O <=> Xanthosine + Orthophosphate (R02719, EC 3.1.3.5). Catalysed by 5'/3'-nucleotidase: surE (UC78_0281).
L-Asparagine <=> L-Aspartate. L-Asparagine + H2O <=> L-Aspartate + Ammonia (R00485, EC 3.5.1.1). Catalysed by L-asparaginase: ansZ (UC78_0028).
Sulfate <=> Adenylyl sulfate. ATP + Sulfate <=> Diphosphate + Adenylyl sulfate (R00529, EC 2.7.7.4). Catalysed by sulfate adenylyltransferase: sat (UC78_1539).
(S)-Lactate <=> Pyruvate. (S)-Lactate + NAD+ <=> Pyruvate + NADH + H+ (R00703, EC 1.1.1.27). Catalysed by L-lactate dehydrogenase: ldh (UC78_1118).
Ethanol <=> Acetaldehyde. Ethanol + NADP+ <=> Acetaldehyde + NADPH + H+ (R00746, EC 1.1.1.2). Catalysed by alcohol dehydrogenase (NADP+): adhA (UC78_1475).
5-Phosphoribosylamine <=> 5-Phospho-alpha-D-ribose 1-diphosphate. 5-Phosphoribosylamine + Diphosphate + L-Glutamate <=> L-Glutamine + 5-Phospho-alpha-D-ribose 1-diphosphate + H2O (R01072, EC 2.4.2.14). Catalysed by amidophosphoribosyltransferase: purF (UC78_0191).
L-Leucine <=> 4-Methyl-2-oxopentanoate. L-Leucine + 2-Oxoglutarate <=> 4-Methyl-2-oxopentanoate + L-Glutamate (R01090, EC 2.6.1.42). Catalysed by branched-chain amino acid aminotransferase: ilvE.
Apo-[acyl-carrier protein] <=> Acyl-carrier protein. CoA + Apo-[acyl-carrier protein] <=> Adenosine 3',5'-bisphosphate + Acyl-carrier protein (R01625, EC 2.7.8.7). Catalysed by holo-[acyl-carrier protein] synthase: acpS (UC78_1351).
N-Acetylornithine <=> N-Acetyl-L-glutamate 5-semialdehyde. N-Acetylornithine + 2-Oxoglutarate <=> N-Acetyl-L-glutamate 5-semialdehyde + L-Glutamate (R02283, EC 2.6.1.11). Catalysed by acetylornithine/N-succinyldiaminopimelate aminotransferase: argD (UC78_0216).
5-Phosphoribosylamine <=> 5'-Phosphoribosylglycinamide. ATP + 5-Phosphoribosylamine + Glycine <=> ADP + Orthophosphate + 5'-Phosphoribosylglycinamide (R04144, EC 6.3.4.13). Catalysed by phosphoribosylamine---glycine ligase: purD (UC78_1202).
5'-Phosphoribosylglycinamide <=> 5'-Phosphoribosyl-N-formylglycinamide. 10-Formyltetrahydrofolate + 5'-Phosphoribosylglycinamide <=> Tetrahydrofolate + 5'-Phosphoribosyl-N-formylglycinamide (R04325, EC 2.1.2.2). Catalysed by phosphoribosylglycinamide formyltransferase 1: purN (UC78_0182).
5'-Phosphoribosyl-N-formylglycinamide <=> 2-(Formamido)-N1-(5'-phosphoribosyl)acetamidine. ATP + 5'-Phosphoribosyl-N-formylglycinamide + L-Glutamine + H2O <=> ADP + Orthophosphate + 2-(Formamido)-N1-(5'-phosphoribosyl)acetamidine + L-Glutamate (R04463, EC 6.3.5.3). Catalysed by phosphoribosylformylglycinamidine synthase subunit PurS: UC78_0500; phosphoribosylformylglycinamidine synthase subunit PurQ / glutaminase: purQ; phosphoribosylformylglycinamidine synthase subunit PurL: purL (UC78_0917).
2-(Formamido)-N1-(5'-phosphoribosyl)acetamidine <=> Aminoimidazole ribotide. ATP + 2-(Formamido)-N1-(5'-phosphoribosyl)acetamidine <=> ADP + Orthophosphate + Aminoimidazole ribotide (R04208, EC 6.3.3.1). Catalysed by phosphoribosylformylglycinamidine cyclo-ligase: purM (UC78_1456).
5-Carboxyamino-1-(5-phospho-D-ribosyl)imidazole <=> 1-(5-Phospho-D-ribosyl)-5-amino-4-imidazolecarboxylate (R07405, EC 5.4.99.18). Catalysed by 5-(carboxyamino)imidazole ribonucleotide mutase: purE (UC78_0677).
1-(5-Phospho-D-ribosyl)-5-amino-4-imidazolecarboxylate <=> 1-(5'-Phosphoribosyl)-5-amino-4-(N-succinocarboxamide)-imidazole. ATP + 1-(5-Phospho-D-ribosyl)-5-amino-4-imidazolecarboxylate + L-Aspartate <=> ADP + Orthophosphate + 1-(5'-Phosphoribosyl)-5-amino-4-(N-succinocarboxamide)-imidazole (R04591, EC 6.3.2.6). Catalysed by phosphoribosylaminoimidazole-succinocarboxamide synthase: purC (UC78_0499).
1-(5'-Phosphoribosyl)-5-amino-4-(N-succinocarboxamide)-imidazole <=> 1-(5'-Phosphoribosyl)-5-amino-4-imidazolecarboxamide. 1-(5'-Phosphoribosyl)-5-amino-4-(N-succinocarboxamide)-imidazole <=> Fumarate + 1-(5'-Phosphoribosyl)-5-amino-4-imidazolecarboxamide (R04559, EC 4.3.2.2). Catalysed by adenylosuccinate lyase: purB (UC78_0022).
1-(5'-Phosphoribosyl)-5-amino-4-imidazolecarboxamide <=> 1-(5'-Phosphoribosyl)-5-formamido-4-imidazolecarboxamide. 10-Formyltetrahydrofolate + 1-(5'-Phosphoribosyl)-5-amino-4-imidazolecarboxamide <=> Tetrahydrofolate + 1-(5'-Phosphoribosyl)-5-formamido-4-imidazolecarboxamide (R04560, EC 2.1.2.3). Catalysed by phosphoribosylaminoimidazolecarboxamide formyltransferase / IMP cyclohydrolase: purH.
2-Octaprenyl-6-methoxy-1,4-benzoquinone <=> 2-Octaprenyl-3-methyl-6-methoxy-1,4-benzoquinone. 2-Octaprenyl-6-methoxy-1,4-benzoquinone + S-Adenosyl-L-methionine <=> 2-Octaprenyl-3-methyl-6-methoxy-1,4-benzoquinone + S-Adenosyl-L-homocysteine (R04990). Catalysed by demethylmenaquinone methyltransferase / 2-methoxy-6-polyprenyl-1,4-benzoquinol methylase: ubiE_1.
UDP-glucose <=> D-Glucose 1-phosphate. UTP + D-Glucose 1-phosphate <=> Diphosphate + UDP-glucose (R00289, EC 2.7.7.9). Catalysed by UTP--glucose-1-phosphate uridylyltransferase: gtaB (UC78_1463).

Other genes on the map:
plsX (UC78_0318): Phosphate acyltransferase [K03621; EC 2.3.1.274]
UC78_0910: N-carbamoyl-D-amino acid hydrolase [K12251; EC 3.5.1.53]

Modules complete in this genome:
Valine/isoleucine biosynthesis, pyruvate => valine / 2-oxobutanoate => isoleucine (M00019)
Cysteine biosynthesis, serine => cysteine (M00021)
Shikimate pathway, phosphoenolpyruvate + erythrose-4P => chorismate (M00022)
Tryptophan biosynthesis, chorismate => tryptophan (M00023)
Histidine biosynthesis, PRPP => histidine (M00026)
Threonine biosynthesis, aspartate => homoserine => threonine (M00018)
Heme biosynthesis, plants and bacteria, glutamate => heme (M00121)
Leucine biosynthesis, 2-oxoisovalerate => 2-oxoisocaproate (M00432)
